Reactions with no subsystem in an organism or community that the file does not name
Subsystem of JX_bin_39_pep (JianfengLiu1/Biohydrogen_GEMs_iMeta), a genome-scale metabolic model of an organism or community that the file does not name. It holds 136 reactions and 4 genes.

- 3'-Phosphoadenylylselenate + Reduced thioredoxin -> 2 H+ + Adenosine 3',5'-bisphosphate + Selenite + Oxidized thioredoxin in the cytosol. Phosphoadenylyl selenate reductase  thioredoxin, encoded by JX_bin_39_GM000595.
- 1,4-Dihydroxy-2-naphthoate + Nicotinamide adenine dinucleotide + All-trans-Octaprenyl diphosphate -> 2-Demethylmenaquinone 8 + CO2 + Nicotinamide adenine dinucleotide - reduced + Diphosphate in the cytosol. 1 4 dihydroxy 2 naphthoate octaprenyltransferase, no gene assigned.
- 5-Formyltetrahydrofolate + H+ <-> H2O + 5,10-Methenyltetrahydrofolate in the cytosol. MTAM_1, no gene assigned.
- 2-(alpha-Hydroxyethyl)thiamine diphosphate <-> Acetaldehyde + Thiamine diphosphate in the cytosol. PDC, no gene assigned.
- 2 H+ + Pyruvate + Thiamine diphosphate -> 2-(alpha-Hydroxyethyl)thiamine diphosphate + CO2 in the cytosol. Pyruvate acetaldehydetransferase (decarboxylating), encoded by JX_bin_39_GM000386 and JX_bin_39_GM000387.
- 2-(alpha-Hydroxyethyl)thiamine diphosphate + 2-Oxobutanoate -> (S)-2-Aceto-2-hydroxybutanoate + H+ + Thiamine diphosphate in the cytosol. 2-aceto-2-hydroxybutanoate synthase, encoded by JX_bin_39_GM000386 and JX_bin_39_GM000387.
- 0.000223 10-Formyltetrahydrofolate + 0.513689 L-Alanine + 0.000223 S-Adenosyl-L-methionine + 0.295792 L-Arginine + 0.241055 L-Asparagine + 0.241055 L-Aspartate + 54.1248 ATP + 0.005205 Calcium + 0.005205 Chloride + 0.000576 Coenzyme A + 0.0001 Co2+ + 0.133508 CTP + 0.000709 Copper + 0.09158 L-Cysteine + 0.026166 DATP + 0.027017 DCTP + 0.027017 DGTP + 0.026166 DTTP + 0.000223 Flavin adenine dinucleotide oxidized + 0.006715 Fe2+ + 0.007808 Iron (Fe3+) + 0.26316 L-Glutamine + 0.26316 L-Glutamate + 0.612638 Glycine + 0.215096 GTP + 48.6015 H2O + 0.094738 L-Histidine + 0.290529 L-Isoleucine + 0.195193 Potassium + 0.450531 L-Leucine + 0.343161 L-Lysine + 0.153686 L-Methionine + 0.008675 Magnesium + 0.000223 5,10-Methylenetetrahydrofolate + 0.000691 Manganese + 0.0001 Menaquinol 8 + 0.001831 Nicotinamide adenine dinucleotide + 0.000447 Nicotinamide adenine dinucleotide phosphate + 0.185265 L-Phenylalanine + 0.221055 L-Proline + 0.000223 Pyridoxal 5'-phosphate + 0.000223 Riboflavin C17H20N4O6 + 0.215792 L-Serine + 0.004338 Sulfate + 0.000223 5,6,7,8-Tetrahydrofolate + 0.000223 Thiamine diphosphate + 0.253687 L-Threonine + 0.056843 L-Tryptophan + 0.137896 L-Tyrosine + 0.1 Undecaprenyl-diphospho-N-acetylmuramoyl-(N-acetylglucosamine)-L-ala-D-glu-meso-2,6-diaminopimeloyl-D-ala-D-ala + 0.144104 UTP + 0.423162 L-Valine + 0.000341 Zinc -> 53.95 ADP + 53.95 H+ + 53.9457 Phosphate + 0.773903 Diphosphate in the cytosol. Biomass reaction, no gene assigned.
- 2-(alpha-Hydroxyethyl)thiamine diphosphate + Pyruvate -> (S)-2-Acetolactate + H+ + Thiamine diphosphate in the cytosol. Acetolactate synthase, encoded by JX_bin_39_GM000386 and JX_bin_39_GM000387.
- 3-Phosphohydroxypyruvate + L-Glutamate <-> 2-Oxoglutarate + O-Phospho-L-serine in the cytosol. Phosphoserine aminotransferase, encoded by JX_bin_39_GM000677.
- H2O + O-Phospho-L-serine -> Phosphate + L-Serine in the cytosol. O-phospho-L-serine phosphohydrolase, no gene assigned.
- (S)-3-Methyl-2-oxopentanoate + L-Tyrosine <-> 3-(4-Hydroxyphenyl)pyruvate + L-Isoleucine in the cytosol. Aromatic amino acid aminotransferase tyrosine, no gene assigned.
- Phenylpyruvate + L-Tyrosine <-> 3-(4-Hydroxyphenyl)pyruvate + L-Phenylalanine in the cytosol. Aromatic amino acid aminotransferase tyrosine, no gene assigned.
- 1,5-Diaminopentane <-> in the extracellular space. 1,5-Diaminopentane exchange, no gene assigned.
- 2-Oxobutanoate <-> in the extracellular space. 2-Oxobutanoate exchange, no gene assigned.
- 3 methylbutanoic acid <-> in the extracellular space. 3 methylbutanoic acid exchange, no gene assigned.
- 4-Aminobutanoate <-> in the extracellular space. 4-Aminobutanoate exchange, no gene assigned.
- 5'-deoxyribose <-> in the extracellular space. EX_5drib_e, no gene assigned.
- 5-Methylthio-5-deoxy-D-ribulose 1-phosphate <-> in the extracellular space. EX_5mdru1p_e, no gene assigned.
- 6-Phospho-D-gluconate <-> in the extracellular space. 6 Phospho D gluconate exchange, no gene assigned.
- L-alanine-D-glutamate-meso-2,6-diaminoheptanedioate-D-alanine <-> in the extracellular space. L-alanine-D-glutamate-meso-2,6-diaminoheptanedioate-D-alanine exchange, no gene assigned.
- L-alanine-D-glutamate-meso-2,6-diaminoheptanedioate <-> in the extracellular space. L-alanine-D-glutamate-meso-2,6-diaminoheptanedioate exchange, no gene assigned.
- Acetate <-> in the extracellular space. Acetate exchange, no gene assigned.
- Acetaldehyde <-> in the extracellular space. Acetaldehyde exchange, no gene assigned.
- N-Acetyl-D-glucosamine 1-phosphate <-> in the extracellular space. N-Acetyl-D-glucosamine 1-phosphate exchange, no gene assigned.
- N-Acetyl-D-glucosamine <-> in the extracellular space. N-Acetyl-D-glucosamine exchange, no gene assigned.
- N-Acetylneuraminate <-> in the extracellular space. N-Acetylneuraminate exchange, no gene assigned.
- R Acetoin <-> in the extracellular space. EX actn R LPAREN e RPAREN, no gene assigned.
- 2-Oxoglutarate <-> in the extracellular space. 2-Oxoglutarate exchange, no gene assigned.
- D-Alanine <-> in the extracellular space. D-Alanine exchange, no gene assigned.
- L-Alanine <-> in the extracellular space. L-Alanine exchange, no gene assigned.
- AMP <-> in the extracellular space. AMP exchange, no gene assigned.
- N-Acetyl-D-glucosamine(anhydrous)N-Acetylmuramic acid <-> in the extracellular space. N-Acetyl-D-glucosamine(anhydrous)N-Acetylmuramic acid exchange, no gene assigned.
- L-Arginine <-> in the extracellular space. L-Arginine exchange, no gene assigned.
- L Arginine phosphate <-> in the extracellular space. L Arginine phosphate exchange, no gene assigned.
- L-Asparagine <-> in the extracellular space. L-Asparagine exchange, no gene assigned.
- L-Aspartate <-> in the extracellular space. L-Aspartate exchange, no gene assigned.
- Biotin <-> in the extracellular space. Biotin exchange, no gene assigned.
- Benzoate <-> in the extracellular space. Benzoate exchange, no gene assigned.
- Benzaldehyde <-> in the extracellular space. Benzaldehyde exchange, no gene assigned.
- Calcium <-> in the extracellular space. Calcium exchange (EC 3.6.3.8), no gene assigned.
- Cellobiose <-> in the extracellular space. Cellobiose exchange, no gene assigned.
- Methanethiol <-> in the extracellular space. EX ch4s LPAREN e RPAREN, no gene assigned.
- Choline <-> in the extracellular space. Choline exchange, no gene assigned.
- L-Citrulline <-> in the extracellular space. L-Citrulline exchange, no gene assigned.
- Chloride <-> in the extracellular space. Chloride exchange, no gene assigned.
- Carboxymycobactin T (R=8 carbon, final carbon is carboxyl group) <-> in the extracellular space. Carboxymycobactin T  R8 carbon  final carbon is carboxyl group  exchange, no gene assigned.
- CO2 <-> in the extracellular space. CO2 exchange, no gene assigned.
- Coenzyme A <-> in the extracellular space. EX coa LPAREN e RPAREN, no gene assigned.
- Co2+ <-> in the extracellular space. Co2+ exchange, no gene assigned.
- L-Carnitine <-> in the extracellular space. L-Carnitine exchange, no gene assigned.
- Copper <-> in the extracellular space. Cu2+ exchange, no gene assigned.
- Hydrogen cyanide <-> in the extracellular space. Hydrogen cyanide exchange, no gene assigned.
- L-Cysteine <-> in the extracellular space. L-Cysteine exchange, no gene assigned.
- Diacetyl <-> in the extracellular space. Diacetyl exchange, no gene assigned.
- Dimethyl sulfone <-> in the extracellular space. Dimethyl sulfone exchange, no gene assigned.
- DTMP <-> in the extracellular space. DTMP exchange, no gene assigned.
- Iron(III) chelated carboxymycobactin T (R=8 carbon, final carbon is carboxyl group) <-> in the extracellular space. Iron III  chelated carboxymycobactin T  R8 carbon  final carbon is carboxyl group  exchange, no gene assigned.
- Fe2+ <-> in the extracellular space. Fe2+ exchange, no gene assigned.
- Iron (Fe3+) <-> in the extracellular space. Fe3+ exchange, no gene assigned.
- Ferrypyoverdine P putida KT2440 specific <-> in the extracellular space. Ferrypyoverdine  P putida KT2440 specific  exchange, no gene assigned.
- Formate <-> in the extracellular space. Formate exchange, no gene assigned.
- Fumarate <-> in the extracellular space. Fumarate exchange, no gene assigned.
- D-Galactose <-> in the extracellular space. D-Galactose exchange, no gene assigned.
- Glycolaldehyde <-> in the extracellular space. Glycolaldehyde exchange, no gene assigned.
- L-Glutamine <-> in the extracellular space. L-Glutamine exchange, no gene assigned.
- L-Glutamate <-> in the extracellular space. L-Glutamate exchange, no gene assigned.
- Glyoxylate <-> in the extracellular space. Glyoxylate exchange, no gene assigned.
- Glycine <-> in the extracellular space. Glycine exchange, no gene assigned.
- Glycine betaine <-> in the extracellular space. Glycine betaine exchange, no gene assigned.
- Glycerol <-> in the extracellular space. Glycerol exchange, no gene assigned.
- GMP <-> in the extracellular space. GMP exchange, no gene assigned.
- Reduced glutathione <-> in the extracellular space. Reduced glutathione exchange, no gene assigned.
- Guanine <-> in the extracellular space. Guanine exchange, no gene assigned.
- H2O <-> in the extracellular space. H2O exchange, no gene assigned.
- H+ <-> in the extracellular space. H+ exchange, no gene assigned.
- Bicarbonate <-> in the extracellular space. EX hco3 LPAREN e RPAREN, no gene assigned.
- L-Histidine <-> in the extracellular space. L-Histidine exchange, no gene assigned.
- L-Homoserine <-> in the extracellular space. L-Homoserine exchange, no gene assigned.
- Hexanoate (n-C6:0) <-> in the extracellular space. Hexanoate (n-C6:0) exchange, no gene assigned.
- Isocitrate <-> in the extracellular space. Isocitrate exchange, no gene assigned.
- L-Isoleucine <-> in the extracellular space. L-Isoleucine exchange, no gene assigned.
- Myo-Inositol <-> in the extracellular space. Myo-Inositol exchange, no gene assigned.
- Isobutyric acid <-> in the extracellular space. EX_isobuta_e, no gene assigned.
- Potassium <-> in the extracellular space. K+ exchange, no gene assigned.
- L-Leucine <-> in the extracellular space. L-Leucine exchange, no gene assigned.
- Lipoate <-> in the extracellular space. Lipoate exchange, no gene assigned.
- L-Lysine <-> in the extracellular space. L-Lysine exchange, no gene assigned.
- Maltose <-> in the extracellular space. Maltose exchange, no gene assigned.
- D-Methionine <-> in the extracellular space. D-Methionine exchange, no gene assigned.
- L-Methionine <-> in the extracellular space. L-Methionine exchange, no gene assigned.
- L methionine R oxide <-> in the extracellular space. L methionine R oxide exchange, no gene assigned.
- L Methionine S oxide <-> in the extracellular space. L Methionine S oxide exchange, no gene assigned.
- Magnesium <-> in the extracellular space. Mg exchange, no gene assigned.
- Manganese <-> in the extracellular space. Mn2+ exchange, no gene assigned.
- Molybdate <-> in the extracellular space. Molybdate exchange, no gene assigned.
- Nicotinate <-> in the extracellular space. Nicotinate exchange, no gene assigned.
- Nicotinamide <-> in the extracellular space. Nicotinamide exchange, no gene assigned.
- Ammonium <-> in the extracellular space. Ammonia exchange, no gene assigned.
- NMN <-> in the extracellular space. NMN exchange, no gene assigned.
- O2 <-> in the extracellular space. O2 exchange, no gene assigned.
- Octadecenoate (n-C18:1) <-> in the extracellular space. Octadecenoate (n-C18:1) exchange, no gene assigned.
- Ornithine <-> in the extracellular space. Ornithine exchange, no gene assigned.
- L-Phenylalanine <-> in the extracellular space. L-Phenylalanine exchange, no gene assigned.
- Protoheme <-> in the extracellular space. Protoheme exchange, no gene assigned.
- Phosphate <-> in the extracellular space. Phosphate exchange, no gene assigned.
- Pimelate <-> in the extracellular space. EX pime LPAREN e RPAREN, no gene assigned.
- (R)-Pantothenate <-> in the extracellular space. (R)-Pantothenate exchange, no gene assigned.
- L-Proline <-> in the extracellular space. L-Proline exchange, no gene assigned.
- O-Phospho-L-serine <-> in the extracellular space. O-Phospho-L-serine exchange, no gene assigned.
- Putrescine <-> in the extracellular space. Putrescine exchange, no gene assigned.
- Pyoverdine P putida specific <-> in the extracellular space. Pyoverdine  P putida specific  exchange, no gene assigned.
- Quinate <-> in the extracellular space. Quinate exchange, no gene assigned.
- Sulfur <-> in the extracellular space. EX s LPAREN e RPAREN, no gene assigned.
- Selenate <-> in the extracellular space. Selenate exchange, no gene assigned.
- L-Serine <-> in the extracellular space. L-Serine exchange, no gene assigned.
- Selenite <-> in the extracellular space. Selenite exchange, no gene assigned.
- Sulfite <-> in the extracellular space. Sulfite exchange, no gene assigned.
- Sulfate <-> in the extracellular space. Sulfate exchange, no gene assigned.
- Succinate <-> in the extracellular space. Succinate exchange, no gene assigned.
- Thiocyanate <-> in the extracellular space. Thiocyanate exchange, no gene assigned.
- Tetrathionate <-> in the extracellular space. Tetrathionate exchange, no gene assigned.
- Thiamin <-> in the extracellular space. Thiamin exchange, no gene assigned.
- L-Threonine <-> in the extracellular space. L-Threonine exchange, no gene assigned.
- Thymine <-> in the extracellular space. Thymine exchange, no gene assigned.
- L-Tryptophan <-> in the extracellular space. L-Tryptophan exchange, no gene assigned.
- Thiosulfate <-> in the extracellular space. Thiosulfate exchange, no gene assigned.
- Trithionate <-> in the extracellular space. Trithionate Exchange, no gene assigned.
- L-Tyrosine <-> in the extracellular space. L-Tyrosine exchange, no gene assigned.
- UDP-N-acetyl-3-O-(1-carboxyvinyl)-D-glucosamine <-> in the extracellular space. EX_uaccg_e, no gene assigned.
- Undecaprenyl diphosphate <-> in the extracellular space. Undecaprenyl diphosphate exchange, no gene assigned.
- Undecaprenyl phosphate <-> in the extracellular space. Undecaprenyl phosphate exchange, no gene assigned.
- UMP <-> in the extracellular space. UMP exchange, no gene assigned.
- Uracil <-> in the extracellular space. Uracil exchange, no gene assigned.
- Urea <-> in the extracellular space. Urea exchange, no gene assigned.
- L-Valine <-> in the extracellular space. L-Valine exchange, no gene assigned.
- Zinc <-> in the extracellular space. Zinc exchange, no gene assigned.